One subsystem of Pseudomonas_aeruginosa_PAO1_SEED_model (liaochen1988/Source_code_for_Pseudomonas_Metabolomics_Paper), a genome-scale metabolic model of Pseudomonas aeruginosa PAO1: 19 reactions and 19 genes.
The model file names no subsystems; reactions are grouped by the subsystem or pathway that their identifiers have in BiGG, VMH, KEGG or MetaCyc, so a group may be only a fragment of its pathway.

- NAD + (S)-3-Hydroxyhexadecanoyl-CoA ⇌ NADH + H+ + 3-Oxopalmitoyl-CoA in the cytosol_0. (S)-3-Hydroxyhexadecanoyl-CoA:NAD+ oxidoreductase (EC 1.1.1.211, 1.1.1.35), encoded by ((fig|287.6655.peg.3197 or fig|287.6655.peg.2698 or fig|287.6655.peg.5463 or fig|287.6655.peg.1714 or fig|287.6655.peg.1828) and unknown gene) or (fig|287.6655.peg.2698 or fig|287.6655.peg.3197 or fig|287.6655.peg.5463 or fig|287.6655.peg.1714 or fig|287.6655.peg.1828).
- Acetyl-CoA + Myristoyl-CoA ⇌ CoA + 3-Oxopalmitoyl-CoA in the cytosol_0. myristoyl-CoA:acetylCoA C-myristoyltransferase (EC 2.3.1.155, 2.3.1.16), encoded by fig|287.6655.peg.3656 or fig|287.6655.peg.4150 or fig|287.6655.peg.1827 or fig|287.6655.peg.2697 or fig|287.6655.peg.5043 or fig|287.6655.peg.3196.
- Acetyl-CoA + Hexanoyl-CoA ⇌ CoA + 3-Oxooctanoyl-CoA in the cytosol_0. Hexanoyl-CoA:acetyl-CoA C-acyltransferase (EC 2.3.1.16), encoded by fig|287.6655.peg.4150 or fig|287.6655.peg.1827 or fig|287.6655.peg.2697 or fig|287.6655.peg.3656 or fig|287.6655.peg.3196 or fig|287.6655.peg.5043.
- NAD + (S)-Hydroxyoctanoyl-CoA ⇌ NADH + H+ + 3-Oxooctanoyl-CoA in the cytosol_0. (S)-Hydroxyoctanoyl-CoA:NAD+ oxidoreductase (EC 1.1.1.211, 1.1.1.35), encoded by ((fig|287.6655.peg.2698 or fig|287.6655.peg.3197 or fig|287.6655.peg.1828 or fig|287.6655.peg.1714 or fig|287.6655.peg.5463) and unknown gene) or (fig|287.6655.peg.5463 or fig|287.6655.peg.1714 or fig|287.6655.peg.1828 or fig|287.6655.peg.2698 or fig|287.6655.peg.3197).
- (S)-Hydroxydecanoyl-CoA ⇌ H2O + (2E)-Decenoyl-CoA in the cytosol_0. (S)-Hydroxydecanoyl-CoA hydro-lyase (EC 4.2.1.17, 4.2.1.74), encoded by fig|287.6655.peg.2936 or fig|287.6655.peg.5463 or fig|287.6655.peg.3627 or fig|287.6655.peg.3016 or fig|287.6655.peg.1308 or fig|287.6655.peg.3197 or fig|287.6655.peg.4568 or fig|287.6655.peg.1828 or fig|287.6655.peg.1075.
- (S)-3-Hydroxydodecanoyl-CoA ⇌ H2O + (2E)-Dodecenoyl-CoA in the cytosol_0. (S)-3-Hydroxydodecanoyl-CoA hydro-lyase (EC 4.2.1.17, 4.2.1.74), encoded by fig|287.6655.peg.1075 or fig|287.6655.peg.4568 or fig|287.6655.peg.1828 or fig|287.6655.peg.3197 or fig|287.6655.peg.3016 or fig|287.6655.peg.1308 or fig|287.6655.peg.5463 or fig|287.6655.peg.3627 or fig|287.6655.peg.2936.
- NAD + (S)-3-Hydroxytetradecanoyl-CoA ⇌ NADH + H+ + 3-Oxotetradecanoyl-CoA in the cytosol_0. (S)-3-Hydroxytetradecanoyl-CoA:NAD+ oxidoreductase (EC 1.1.1.211, 1.1.1.35), encoded by ((fig|287.6655.peg.2698 or fig|287.6655.peg.3197 or fig|287.6655.peg.5463 or fig|287.6655.peg.1714 or fig|287.6655.peg.1828) and unknown gene) or (fig|287.6655.peg.1828 or fig|287.6655.peg.5463 or fig|287.6655.peg.1714 or fig|287.6655.peg.3197 or fig|287.6655.peg.2698).
- Acetyl-CoA + Lauroyl-CoA ⇌ CoA + 3-Oxotetradecanoyl-CoA in the cytosol_0. Lauroyl-CoA:acetyl-CoA C-acyltransferase (EC 2.3.1.16), encoded by fig|287.6655.peg.1827 or fig|287.6655.peg.4150 or fig|287.6655.peg.2697 or fig|287.6655.peg.3656 or fig|287.6655.peg.3196 or fig|287.6655.peg.5043.
- (S)-3-Hydroxyhexadecanoyl-CoA ⇌ H2O + (2E)-Hexadecenoyl-CoA in the cytosol_0. (S)-3-Hydroxyhexadecanoyl-CoA hydro-lyase (EC 4.2.1.17, 4.2.1.74), encoded by fig|287.6655.peg.3197 or fig|287.6655.peg.4568 or fig|287.6655.peg.1828 or fig|287.6655.peg.1075 or fig|287.6655.peg.2936 or fig|287.6655.peg.5463 or fig|287.6655.peg.3627 or fig|287.6655.peg.3016 or fig|287.6655.peg.1308.
- NAD + (S)-Hydroxydecanoyl-CoA ⇌ NADH + H+ + 3-Oxodecanoyl-CoA in the cytosol_0. (S)-Hydroxydecanoyl-CoA:NAD+ oxidoreductase (EC 1.1.1.211, 1.1.1.35), encoded by (unknown gene and (fig|287.6655.peg.1828 or fig|287.6655.peg.1714 or fig|287.6655.peg.5463 or fig|287.6655.peg.2698 or fig|287.6655.peg.3197)) or (fig|287.6655.peg.2698 or fig|287.6655.peg.3197 or fig|287.6655.peg.1828 or fig|287.6655.peg.5463 or fig|287.6655.peg.1714).
- Acetyl-CoA + Octanoyl-CoA ⇌ CoA + 3-Oxodecanoyl-CoA in the cytosol_0. Octanoyl-CoA:acetyl-CoA C-acyltransferase (EC 2.3.1.16), encoded by fig|287.6655.peg.3196 or fig|287.6655.peg.5043 or fig|287.6655.peg.2697 or fig|287.6655.peg.1827 or fig|287.6655.peg.4150 or fig|287.6655.peg.3656.
- (S)-Hydroxyoctanoyl-CoA ⇌ H2O + (2E)-Octenoyl-CoA in the cytosol_0. (S)-Hydroxyoctanoyl-CoA hydro-lyase (EC 4.2.1.17, 4.2.1.74), encoded by fig|287.6655.peg.2936 or fig|287.6655.peg.3627 or fig|287.6655.peg.5463 or fig|287.6655.peg.1308 or fig|287.6655.peg.3016 or fig|287.6655.peg.3197 or fig|287.6655.peg.1828 or fig|287.6655.peg.4568 or fig|287.6655.peg.1075.
- Acetyl-CoA + Decanoyl-CoA ⇌ CoA + 3-Oxododecanoyl-CoA in the cytosol_0. Decanoyl-CoA:acetyl-CoA C-acyltransferase (EC 2.3.1.16), encoded by fig|287.6655.peg.5043 or fig|287.6655.peg.3196 or fig|287.6655.peg.3656 or fig|287.6655.peg.4150 or fig|287.6655.peg.1827 or fig|287.6655.peg.2697.
- NAD + (S)-3-Hydroxydodecanoyl-CoA ⇌ NADH + H+ + 3-Oxododecanoyl-CoA in the cytosol_0. (S)-3-Hydroxydodecanoyl-CoA:NAD+ oxidoreductase (EC 1.1.1.211, 1.1.1.35), encoded by ((fig|287.6655.peg.2698 or fig|287.6655.peg.3197 or fig|287.6655.peg.1714 or fig|287.6655.peg.5463 or fig|287.6655.peg.1828) and unknown gene) or (fig|287.6655.peg.2698 or fig|287.6655.peg.3197 or fig|287.6655.peg.1714 or fig|287.6655.peg.5463 or fig|287.6655.peg.1828).
- NAD + (S)-3-Hydroxyacyl-CoA ⇌ NADH + H+ + 3-Oxoacyl-CoA in the cytosol_0. (3S)-3-Hydroxyacyl-CoA:NAD+ oxidoreductase (EC 1.1.1.-, 1.1.1.211, 1.1.1.35), encoded by fig|287.6655.peg.3197 or fig|287.6655.peg.2698 or fig|287.6655.peg.1828 or fig|287.6655.peg.1714 or fig|287.6655.peg.5463.
- NAD + (S)-Hydroxyhexanoyl-CoA ⇌ NADH + H+ + 3-Oxohexanoyl-CoA in the cytosol_0. (S)-Hydroxyhexanoyl-CoA:NAD+ oxidoreductase (EC 1.1.1.211, 1.1.1.35), encoded by ((fig|287.6655.peg.1714 or fig|287.6655.peg.5463 or fig|287.6655.peg.1828 or fig|287.6655.peg.2698 or fig|287.6655.peg.3197) and unknown gene) or (fig|287.6655.peg.2698 or fig|287.6655.peg.3197 or fig|287.6655.peg.1714 or fig|287.6655.peg.5463 or fig|287.6655.peg.1828).
- Acetyl-CoA + Butyryl-CoA ⇌ CoA + 3-Oxohexanoyl-CoA in the cytosol_0. butanoyl CoA acetyl CoA C butanoyltransferase (EC 2.3.1.16, 2.3.1.9), encoded by (fig|287.6655.peg.2697 or fig|287.6655.peg.4150 or fig|287.6655.peg.1827 or fig|287.6655.peg.3656 or fig|287.6655.peg.3196 or fig|287.6655.peg.5043) or (fig|287.6655.peg.3800 or fig|287.6655.peg.3656 or fig|287.6655.peg.1827 or fig|287.6655.peg.4150 or fig|287.6655.peg.2697 or fig|287.6655.peg.2115).
- (S)-3-Hydroxytetradecanoyl-CoA ⇌ H2O + (2E)-Tetradecenoyl-CoA in the cytosol_0. (S)-3-Hydroxytetradecanoyl-CoA hydro-lyase (EC 4.2.1.17, 4.2.1.74), encoded by fig|287.6655.peg.4568 or fig|287.6655.peg.1828 or fig|287.6655.peg.1075 or fig|287.6655.peg.3197 or fig|287.6655.peg.5463 or fig|287.6655.peg.3627 or fig|287.6655.peg.3016 or fig|287.6655.peg.1308 or fig|287.6655.peg.2936.
- (S)-Hydroxyhexanoyl-CoA → H2O + (2E)-Hexenoyl-CoA in the cytosol_0. (S)-Hydroxyhexanoyl-CoA hydro-lyase (EC 4.2.1.-, 4.2.1.17, 4.2.1.74), encoded by unknown gene.

Subsystem: Fatty acid elongation